# Phenylalanine, tyrosine and tryptophan biosynthesis - Marinobacter sp. BSs20148
KEGG pathway mbs00400
Organism: Marinobacter sp. BSs20148 (Prokaryotes > Bacteria > other Gammaproteobacteria > Marinobacter)
The steps and any description are KEGG's general ones. This genome's genes are matched to them by orthology.
Class: Metabolism > Amino acid metabolism

Shikimate pathway, phosphoenolpyruvate + erythrose-4P => chorismate (module M00022, complete in this genome):
(1) Phosphoenolpyruvate + D-Erythrose 4-phosphate => 2-Dehydro-3-deoxy-D-arabino-heptonate 7-phosphate. Phosphoenolpyruvate + D-Erythrose 4-phosphate + H2O <=> 2-Dehydro-3-deoxy-D-arabino-heptonate 7-phosphate + Orthophosphate (R01826, EC 2.5.1.54). Catalysed by 3-deoxy-7-phosphoheptulonate synthase: aroF (MRBBS_2116), aroF (MRBBS_3516); 3-deoxy-7-phosphoheptulonate synthase: aroF (MRBBS_1071).
(2) 2-Dehydro-3-deoxy-D-arabino-heptonate 7-phosphate => 3-Dehydroquinate. 2-Dehydro-3-deoxy-D-arabino-heptonate 7-phosphate <=> 3-Dehydroquinate + Orthophosphate (R03083, EC 4.2.3.4). Catalysed by 3-dehydroquinate synthase: aroB (MRBBS_0698).
(3) 3-Dehydroquinate <=> 3-Dehydroshikimate. 3-Dehydroquinate <=> 3-Dehydroshikimate + H2O (R03084, EC 4.2.1.10). Catalysed by 3-dehydroquinate dehydratase II: aroQ (MRBBS_3485).
(4) 3-Dehydroshikimate <=> Shikimate. Shikimate + NADP+ <=> 3-Dehydroshikimate + NADPH + H+ (R02413, EC 1.1.1.25). Catalysed by shikimate dehydrogenase: aroE (MRBBS_0044).
(5) Shikimate => Shikimate 3-phosphate. ATP + Shikimate <=> ADP + Shikimate 3-phosphate (R02412, EC 2.7.1.71). Catalysed by shikimate kinase: aroK (MRBBS_0697), aroK (MRBBS_3269).
(6) Shikimate 3-phosphate <=> 5-O-(1-Carboxyvinyl)-3-phosphoshikimate. Phosphoenolpyruvate + Shikimate 3-phosphate <=> Orthophosphate + 5-O-(1-Carboxyvinyl)-3-phosphoshikimate (R03460, EC 2.5.1.19). Catalysed by cyclohexadieny/prephenate dehydrogenase / 3-phosphoshikimate 1-carboxyvinyltransferase: aroA (MRBBS_1523).
(7) 5-O-(1-Carboxyvinyl)-3-phosphoshikimate => Chorismate. 5-O-(1-Carboxyvinyl)-3-phosphoshikimate <=> Chorismate + Orthophosphate (R01714, EC 4.2.3.5). Catalysed by chorismate synthase: aroC (MRBBS_2136).

Tryptophan biosynthesis, chorismate => tryptophan (module M00023, complete in this genome):
(1) Chorismate => Anthranilate. Chorismate + Ammonia <=> Anthranilate + Pyruvate + H2O (R00985, EC 4.1.3.27). Catalysed by anthranilate synthase component I: trpE (MRBBS_3537); anthranilate synthase component II: trpG (MRBBS_3538). Alternatively: Chorismate + L-Glutamine <=> Anthranilate + Pyruvate + L-Glutamate (R00986, EC 4.1.3.27). Catalysed by anthranilate synthase component I: trpE; anthranilate synthase component II: trpG.
(2) Anthranilate <=> N-(5-Phospho-D-ribosyl)anthranilate. N-(5-Phospho-D-ribosyl)anthranilate + Diphosphate <=> Anthranilate + 5-Phospho-alpha-D-ribose 1-diphosphate (R01073, EC 2.4.2.18). Catalysed by anthranilate phosphoribosyltransferase: trpD (MRBBS_3539).
(3) N-(5-Phospho-D-ribosyl)anthranilate <=> 1-(2-Carboxyphenylamino)-1-deoxy-D-ribulose 5-phosphate (R03509, EC 5.3.1.24). Catalysed by phosphoribosylanthranilate isomerase: trpF (MRBBS_2127).
(4) 1-(2-Carboxyphenylamino)-1-deoxy-D-ribulose 5-phosphate <=> Indoleglycerol phosphate. 1-(2-Carboxyphenylamino)-1-deoxy-D-ribulose 5-phosphate <=> Indoleglycerol phosphate + CO2 + H2O (R03508, EC 4.1.1.48). Catalysed by indole-3-glycerol phosphate synthase: trpC (MRBBS_3540).
(5) Indoleglycerol phosphate <=> L-Tryptophan. L-Serine + Indoleglycerol phosphate <=> L-Tryptophan + D-Glyceraldehyde 3-phosphate + H2O (R02722, EC 4.2.1.20). Catalysed by tryptophan synthase alpha chain: trpA (MRBBS_2795); tryptophan synthase beta chain: trpB (MRBBS_2796).

Tyrosine biosynthesis, chorismate => arogenate => tyrosine (module M00040, partly present):
(1) Chorismate <=> Prephenate (R01715, EC 5.4.99.5). Catalysed by chorismate mutase / prephenate dehydratase: pheA (MRBBS_1521).
(2) Prephenate => L-Arogenate. Reaction R01731. No gene is listed for this step.
(3) L-Arogenate => L-Tyrosine. L-Arogenate + NAD+ <=> L-Tyrosine + CO2 + NADH + H+ (R00732, EC 1.3.1.43). Catalysed by cyclohexadieny/prephenate dehydrogenase / 3-phosphoshikimate 1-carboxyvinyltransferase: aroA.

Further reactions:
Prephenate => Phenylpyruvate. Prephenate <=> Phenylpyruvate + H2O + CO2 (R01373, EC 4.2.1.51). Catalysed by chorismate mutase / prephenate dehydratase: pheA.
Phenylpyruvate <=> L-Phenylalanine. L-Phenylalanine + 2-Oxoglutarate <=> Phenylpyruvate + L-Glutamate (R00694, EC 2.6.1.1, 2.6.1.9). Catalysed by aspartate aminotransferase: aatA (MRBBS_1530); histidinol-phosphate aminotransferase: hisC2 (MRBBS_1522), hisC1 (MRBBS_2682).
Prephenate <=> 3-(4-Hydroxyphenyl)pyruvate. Prephenate + NAD+ <=> 3-(4-Hydroxyphenyl)pyruvate + CO2 + NADH + H+ (R01728, EC 1.3.1.12). Catalysed by cyclohexadieny/prephenate dehydrogenase / 3-phosphoshikimate 1-carboxyvinyltransferase: aroA.
3-(4-Hydroxyphenyl)pyruvate <=> L-Tyrosine. L-Tyrosine + 2-Oxoglutarate <=> 3-(4-Hydroxyphenyl)pyruvate + L-Glutamate (R00734, EC 2.6.1.1, 2.6.1.9). Catalysed by aspartate aminotransferase: aatA; histidinol-phosphate aminotransferase: hisC2, hisC1.
L-Arogenate => L-Phenylalanine. L-Arogenate <=> L-Phenylalanine + H2O + CO2 (R00691, EC 4.2.1.51). Catalysed by chorismate mutase / prephenate dehydratase: pheA.
Indoleglycerol phosphate <=> Indole. Indoleglycerol phosphate <=> Indole + D-Glyceraldehyde 3-phosphate (R02340, EC 4.2.1.20). Catalysed by tryptophan synthase alpha chain: trpA; tryptophan synthase beta chain: trpB.
Indole => L-Tryptophan. L-Serine + Indole <=> L-Tryptophan + H2O (R00674, EC 4.2.1.20). Catalysed by tryptophan synthase alpha chain: trpA; tryptophan synthase beta chain: trpB.

Modules complete in this genome:
Shikimate pathway, phosphoenolpyruvate + erythrose-4P => chorismate (M00022)
Tryptophan biosynthesis, chorismate => tryptophan (M00023)
